AGORA 1.03 Lactobacillus reuteri CF48-3A: genome-scale metabolic model of Lactobacillus reuteri CF48-3A
AGORA reconstructs the metabolism of human gut microbes semi-automatically (Magnusdottir et al. 2017, PMID 27893703).

The model has 1032 reactions, 943 metabolites and 569 genes. Metabolites by compartment: cytosol 835, extracellular space 108.

Subsystems (reactions, genes):
- Glycerophospholipid metabolism: 154, 18
- Exchange/demand reaction: 120, 115
- Fatty acid synthesis: 115, 8
- Transport, extracellular: 108, 61
- Nucleotide interconversion: 64, 30
- Cell wall biosynthesis: 42, 22
- Vitamin B12 metabolism: 33, 22
- Pyrimidine synthesis: 25, 15
- Glycolysis/gluconeogenesis: 22, 30
- Pentose phosphate pathway: 20, 20
- Folate metabolism: 18, 11
- Peptide metabolism: 18, 2
- Methionine and cysteine metabolism: 14, 14
- Pyrimidine catabolism: 13, 6
- Purine catabolism: 12, 11
- Arginine and proline metabolism: 12, 10
- Glycine, serine, alanine, and threonine metabolism: 12, 8
- Pyruvate metabolism: 11, 19
- Purine synthesis: 11, 13
- Starch and sucrose metabolism: 11, 5
- NAD metabolism: 11, 9
- Alanine and aspartate metabolism: 9, 12
- Fatty acid oxidation: 8, 4
- Lysine metabolism: 8, 8
- CoA synthesis: 8, 9
- Reactions with no subsystem: 8, 13
- Aminosugar metabolism: 8, 10
- Vitamin B6 metabolism: 7, 2
- Valine, leucine, and isoleucine metabolism: 7, 6
- Vitamin B2 metabolism: 7, 9
- Ubiquinone and other terpenoid-quinone biosynthesis: 6, 4
- Terpenoid backbone biosynthesis: 6, 4
- Fructose and mannose metabolism: 6, 6
- Galactose metabolism: 6, 8
- Pentose and glucuronate interconversions: 5, 8
- Citric acid cycle: 5, 5
- Squalene and cholesterol synthesis: 5, 5
- Heme synthesis: 5, 5
- Plant polysaccharide degradation: 5, 2
- Butanoate metabolism: 4, 3
- Nucleotide salvage pathway: 4, 4
- Cholesterol metabolism: 4, 2
- Lipopolysaccharide biosynthesis: 4, 6
- Bile acid metabolism: 4, 2
- Glutamate metabolism: 4, 3
- Thiamine metabolism: 4, 4
- Propanoate metabolism: 3, 6
- Urea cycle: 3, 2
- Nitrogen metabolism: 3, 5
- Inositol phosphate metabolism: 3, 1
- Aminobenzoate degradation: 2, 2
- Glutathione metabolism: 2, 4
- Biotin metabolism: 2, 3
- Nucleotide sugar metabolism: 2, 5
- tRNA Charging: 2, 2
- Phenylalanine metabolism: 2, 2
- Unassigned: 2, 2
- Others: 2, 1
- Benzoate degradation: 1, 1
- Tropane, piperidine and pyridine alkaloid biosynthesis: 1, 0
- Tryptophan metabolism: 1, 1
- Tetrahydrobiopterin metabolism: 1, 1
- Miscellaneous: 1, 0
- Histidine metabolism: 1, 1
- Oxidative phosphorylation: 1, 1
- Lipoate metabolism: 1, 2
- ROS detoxification: 1, 2
- Sulfur metabolism: 1, 2
- Tyrosine metabolism: 1, 2

Biomass reaction biomass525: 0.0078094 acyl carrier protein + 0.092476 Peptidoglycan polymer (n subunits) + 0.50006 L-alanine + 0.0078094 S-Adenosyl-L-methionine + 0.28827 L-argininium(1+) + 0.23468 L-asparagine + 0.23468 L-aspartate(1-) + 40.1701 ATP + 0.0078094 calcium(2+) + 0.0078094 Chloride + 0.0078094 Coenzyme A + 0.0078094 Co2+ + 0.12988 CTP + 0.0078094 Cu2+ + 0.08898 L-cysteine + 0.011747 dATP + 0.011747 dCTP + 0.011747 dGTP + DNA replication + 0.011747 dTTP + 0.0078094 Flavin adenine dinucleotide oxidized + 0.0078094 Fe2+ + 0.0078094 Fe3+ + 0.25601 L-glutamine + 0.25601 L-glutamate(1-) + 0.5958 Glycine + 0.2091 GTP + 34.7965 Water + 0.092623 L-histidine + 0.28255 L-isoleucine + 0.0078094 potassium + 0.43866 L-leucine + 0.33355 L-lysinium(1+) + 0.14934 L-methionine + 0.0078094 magnesium + 0.0078094 Mn2+ + 0.0078094 Nicotinamide adenine dinucleotide + 0.0078094 Nicotinamide adenine dinucleotide phosphate + 0.18056 L-phenylalanine + 0.21543 L-proline + Protein biosynthesis + 0.0078094 Pyridoxal 5-phosphate + 0.0078094 Riboflavin + RNA transcription + 0.2097 L-serine + 0.0078094 sulfate + 0.24665 L-threonine + 0.055157 L-tryptophan + 0.13425 L-tyrosine + 0.092476 Undecaprenyl diphosphate + 0.14027 UTP + 0.4116 L-valine + 0.0078094 Zinc => 0.092476 Peptidoglycan polymer (n-1 subunits) + 40 ADP + 0.0078094 apoprotein + Produced biomass + 40 proton + 39.9922 hydrogenphosphate + 0.6024 Diphosphate